Cell wall and Capsule in an organism or community that the file does not name
Subsystem of Model Exported from COBRA Toolbox (Biobuilder-ai/coculture_Bmeg_Paer), a genome-scale metabolic model of an organism or community that the file does not name. It holds 74 reactions and 26 genes.

- Ammonia + 2-Oxobutanoate + Hydrogensulfide → H2O + L-Homocysteine in the cytosol. homocysteine gamma-lyase (EC 4.4.1.2), encoded by COBRAProtein214 [BMD_4580].
- L-Glutamate ⇌ D-Glutamate in the cytosol. glutamate racemase (EC 5.1.1.3), encoded by COBRAProtein457 [BMD_4692].
- ATP + D-Glutamate + UDP-N-acetylmuramoyl-L-alanine → H+ + ADP + Orthophosphate + UDP-N-acetylmuramoyl-L-alanyl-D-glutamate in the cytosol. UDP-N-acetylmuramoylalanine-D-glutamate ligase (EC 6.3.2.9), encoded by COBRAProtein459 [BMD_4265].
- ATP + meso-2,6-Diaminoheptanedioate + UDP-N-acetylmuramoyl-L-alanyl-D-glutamate → H+ + ADP + Orthophosphate + UDP-N-acetylmuramoyl-L-alanyl-D-gamma-glutamyl-meso-2,6-diaminopimelate in the cytosol. UDP-N-acetylmuramoylalanyl-D-glutamate-2,6-diaminopimelate ligase (EC 6.3.2.13), encoded by COBRAProtein460 [BMD_4267].
- ATP + 2 D-Alanine → H+ + ADP + Orthophosphate + D-Alanyl-D-alanine in the cytosol. D-alanineD-Alanine ligase (EC 6.3.2.4), encoded by COBRAProtein461 [BMD_0213].
- ATP + di-trans,poly-cis-Undecaprenol → ADP + di-trans,poly-cis-Undecaprenylphosphate in the cytosol. undecaprenol kinase (EC 2.7.1.66), encoded by COBRAProtein1066 [BMD_4536].
- sn-Glycerol3-phosphate + CTP ⇌ Diphosphate + CDP-glycerol in the cytosol. CTP:sn-glycerol-3-phosphate cytidylyltransferase|glycerol-3-phosphate cytidylyltransferase (EC 2.7.7.41), encoded by COBRAProtein494 [BMD_4147].
- 45 CDP-glycerol + N-Acetyl-beta-D-mannosaminyl-1,4-N-acetyl-D-glucosaminyldiphosphoundecaprenol ⇌ 45 CMP + Prenol-45n teichoic acid in the cytosol. CDP-glycerol:poly(glycerophosphate) glycerophosphotransferase (EC 2.7.8.12), no gene assigned.
- 45 ATP + 45 D-Alanine + Prenol-45n teichoic acid → 45 AMP + 45 Diphosphate + Prenol-45n teichoic acid-alanine substituted in the cytosol. D-alanine-poly(phosphoribitol) ligase (EC 6.1.1.13), no gene assigned.
- Prenol-45n teichoic acid-alanine substituted + Peptidoglycanpolymer(n-1subunits) ⇌ all-trans-Undecaprenylphosphate + glycerolteichoicacid(n=45),linked,D-alasubstituted in the cytosol. Teichoic acid (D-alanine substituted) export (EC 3.6.3.40), no gene assigned.
- 0.016 glycerolteichoicacid(n=45),linked,unsubstituted + 0.00808 glycerolteichoicacid(n=45),linked,glucosesubstituted + 0.0112 glycerolteichoicacid(n=45),linked,D-alasubstituted + 0.0145 tcam + 0.453 Peptidoglycan polymer (n subunits) ⇌ 0.48828 Peptidoglycanpolymer(n-1subunits) + Cell wall of B. subtilis in the cytosol. Cell wall biosynthesis, no gene assigned.
- Prenol-45n teichoic acid + Peptidoglycanpolymer(n-1subunits) ⇌ all-trans-Undecaprenylphosphate + glycerolteichoicacid(n=45),linked,unsubstituted in the cytosol. Teichoic acid (unsubstituted) export (EC 7.5.2.4), no gene assigned.
- UDP-N-acetylmuramoyl-L-alanyl-D-glutamyl-6-carboxy-L-lysyl-D-alanyl-D-alanine + all-trans-Undecaprenylphosphate ⇌ UDP-N-acetylmuramoyl-L-alanyl-D-glutamyl-meso-2,6-diaminopimeloyl-D-alanyl-D-alanine + Undecaprenyl-diphospho-N-acetylmuramoyl-L-alanyl-D-glutamyl-meso-2,6 in the cytosol. Undecaprenyl-diphosphate phosphohydrolase|undecaprenyl-diphosphatase|undecaprenyl-diphosphatase (periplasm)|Undecaprenyl-diphosphate phosphohydrolase|UDCPDP|Undecaprenyl-diphosphatase (EC 2.7.8.13), encoded by COBRAProtein1098 [BMD_4266].
- UDP-N-acetyl-D-glucosamine + Undecaprenyl-diphospho-N-acetylmuramoyl-L-alanyl-D-glutamyl-meso-2,6 ⇌ UDP + Undecaprenyl-diphospho-N-acetylmuramoyl-(N-acetylglucosamine)-L-alanyl-D-glutamyl-meso-2,6-diaminopimeloyl-D-alanyl-D-alanine in the cytosol. UDP-N-acetylglucosamine-N-acetylmuramyl-(pentapeptide)pyrophosphoryl-undecaprenol N-acetylglucosamine transferase|UAGPT3|UDP-N-acetylglucosamine-N-acetylmuramyl--pentapeptidepyrophosphoryl-undecaprenolN-acetylglucosaminetransferase|udp-n-acetylglucosamine:n-acetylmuramyl-(pentapeptide) pyrophosphoryl-undecaprenol n-acetylglucosamine transferase (EC 2.4.1.227), encoded by COBRAProtein1090 [BMD_3054].
- Undecaprenyl-diphospho-N-acetylmuramoyl-(N-acetylglucosamine)-L-alanyl-D-glutamyl-meso-2,6-diaminopimeloyl-D-alanyl-D-alanine + Peptidoglycanpolymer(n-1subunits) ⇌ di-trans,poly-cis-Undecaprenyldiphosphate + Peptidoglycan polymer (n subunits) in the cytosol. Peptidoglycan subunit synthesis|pentapeptide:peptidoglycan|N-acetylmuranoyl-N-acetyl-D-glucosaminyltransferase (EC 2.4.1.227), encoded by COBRAProtein1090 [BMD_3054].
- H2O + di-trans,poly-cis-Undecaprenyldiphosphate → H+ + Orthophosphate + all-trans-Undecaprenylphosphate in the cytosol. UDPMurAc(oyl-L-Ala-D-gamma-Glu-L-Lys-D-Ala-D-Ala):undecaprenyl-|phosphate phospho-N-acetylmuramoyl-pentapeptide-transferase|phospho-N-acetylmuramoyl-pentapeptide-transferase (meso-2,6-diaminopimelate)|phosphate phospho-N-acetylmuramoyl-pentapeptide-transferase|PAPPT3|phospho-N-acetylmuramoyl-pentapeptide-transferase-meso-2-6-diaminopimelate|phospho-n-acetylmuramoyl-pentapeptide transferase (EC 3.6.1.27), encoded by COBRAProtein1092 [BMD_0326] or COBRAProtein1093 [BMD_0452] or COBRAProtein1094 [BMD_3151] or COBRAProtein1095 [BMD_4013] or COBRAProtein1096 [BMD_4845] or COBRAProtein1097 [BMD_5014].
- UDP-N-acetyl-D-glucosamine + all-trans-Undecaprenylphosphate ⇌ UDP-N-acetylmuramoyl-L-alanyl-D-glutamyl-meso-2,6-diaminopimeloyl-D-alanyl-D-alanine + N-Acetyl-D-glucosaminyldiphosphoundecaprenol in the cytosol. UDP-N-acetylglucosamine:undecaprenylphosphate N-acetylglucosamine -1-phosphate transferase, encoded by COBRAProtein1099 [BMD_5109].
- H2O + 30 UDP-glucose + 30 UDP-N-acetyl-D-galactosamine ⇌ 30 UDP + 30 UDP-N-acetylmuramoyl-L-alanyl-D-glutamyl-meso-2,6-diaminopimeloyl-D-alanyl-D-alanine + tcam in the cytosol. TECA4S|minor teichoic acid synthesis (n=30), no gene assigned.
- UDP-N-acetyl-D-mannosamine + N-Acetyl-D-glucosaminyldiphosphoundecaprenol ⇌ UDP + N-Acetyl-beta-D-mannosaminyl-1,4-N-acetyl-D-glucosaminyldiphosphoundecaprenol in the cytosol. UDP-N-acetyl-D-mannosamine:N-acetyl-beta-D-|glucosaminyldiphosphoundecaprenol|beta-1,4-N-acetylmannosaminyltransferase (EC 2.4.1.187), encoded by COBRAProtein1091 [BMD_5115].
- Prenol-45n teichoic acid-glucose substituted + Peptidoglycanpolymer(n-1subunits) ⇌ all-trans-Undecaprenylphosphate + glycerolteichoicacid(n=45),linked,glucosesubstituted in the cytosol. Teichoic acid (glucose substituted) export (EC 3.6.3.40), no gene assigned.
- 45 UDP-glucose + Prenol-45n teichoic acid ⇌ 45 UDP + Prenol-45n teichoic acid-glucose substituted in the cytosol. Poly(glycerol-phosphate) alpha-glucosyltransferase (EC 2.4.1.52), no gene assigned.
- Diglucosyl-1,2dipalmitoylglycerol + 24 CDP-glycerol ⇌ 24 CMP + Palmitoyllipoteichoic acid (n=24), linked, unsubstituted in the cytosol. palmitoyl-lipoteichoic acid synthesis (n=24), linked, unsubstituted (EC 2.7.8.33, 2.7.8.35), encoded by COBRAProtein1101 [BMD_5112].
- 24 UDP-glucose + Palmitoyllipoteichoic acid (n=24), linked, unsubstituted ⇌ 24 UDP + Palmitoyllipoteichoic acid (n=24), linked, glucose substituted in the cytosol. palmitoyl-lipoteichoic acid synthesis (n=24), linked, glucose substituted (EC 2.4.1.187), encoded by COBRAProtein1091 [BMD_5115].
- 24 UDP-N-acetyl-D-glucosamine + Palmitoyllipoteichoic acid (n=24), linked, unsubstituted ⇌ 24 UDP + Palmitoyllipoteichoic acid (n=24), linked, N-acetyl-D-glucosamine in the cytosol. palmitoyl-lipoteichoic acid synthesis (n=24), linked, N-acetylglucosamine substituted (EC 2.7.8.0), encoded by COBRAProtein1099 [BMD_5109].
- 24 ATP + 24 D-Alanine + Palmitoyllipoteichoic acid (n=24), linked, unsubstituted → 24 AMP + 24 Diphosphate + Palmitoyllipoteichoic acid (n=24), linked, D-alanine substituted in the cytosol. palmitoyl-lipoteichoic acid synthesis (n=24), unlinked, D-alanine substituted, encoded by COBRAProtein1102 [BMD_5108].
- Diglucosyl-1,2dimyristoylglycerol + 24 CDP-glycerol ⇌ 24 CMP + Myristoyllipoteichoic acid (n=24), linked, unsubstituted in the cytosol. myristoyl-lipoteichoic acid synthesis (n=24), linked, unsubstituted (EC 2.7.8.33, 2.7.8.35), encoded by COBRAProtein1101 [BMD_5112].
- 24 UDP-glucose + Myristoyllipoteichoic acid (n=24), linked, unsubstituted ⇌ 24 UDP + Myristoyllipoteichoic acid (n=24), linked, glucose substituted in the cytosol. myristoyl-lipoteichoic acid synthesis (n=24), linked, glucose substituted (EC 2.4.1.187), encoded by COBRAProtein1091 [BMD_5115].
- 24 UDP-N-acetyl-D-glucosamine + Myristoyllipoteichoic acid (n=24), linked, unsubstituted ⇌ 24 UDP + Myristoyllipoteichoic acid (n=24), linked, N-acetyl-D-glucosamine in the cytosol. myristoyl-lipoteichoic acid synthesis (n=24), linked, N-acetylglucosamine substituted (EC 2.7.8.0), encoded by COBRAProtein1099 [BMD_5109].
- 24 ATP + 24 D-Alanine + Myristoyllipoteichoic acid (n=24), linked, unsubstituted → 2 H+ + 24 AMP + 24 Diphosphate + Myristoyllipoteichoic acid (n=24), linked, D-alanine substituted in the cytosol. myristoyl-lipoteichoic acid synthesis (n=24), unlinked, D-alanine substituted, encoded by COBRAProtein1102 [BMD_5108].
- Diglucosyl-1,2distearoylglycerol + 24 CDP-glycerol ⇌ 24 CMP + Stearoyllipoteichoic acid (n=24), linked, unsubstituted in the cytosol. stearoyl-lipoteichoic acid synthesis (n=24), linked, unsubstituted (EC 2.7.8.33, 2.7.8.35), encoded by COBRAProtein1101 [BMD_5112].
- 24 UDP-glucose + Stearoyllipoteichoic acid (n=24), linked, unsubstituted ⇌ 24 UDP + Stearoyllipoteichoic acid (n=24), linked, glucose substituted in the cytosol. stearoyl-lipoteichoic acid synthesis (n=24), linked, glucose substituted (EC 2.4.1.187), encoded by COBRAProtein1091 [BMD_5115].
- 24 UDP-N-acetyl-D-glucosamine + Stearoyllipoteichoic acid (n=24), linked, unsubstituted ⇌ 24 UDP + Stearoyllipoteichoic acid (n=24), linked, N-acetyl-D-glucosamine in the cytosol. stearoyl-lipoteichoic acid synthesis (n=24), linked, N-acetylglucosamine substituted (EC 2.7.8.0), encoded by COBRAProtein1099 [BMD_5109].
- 24 ATP + 24 D-Alanine + Stearoyllipoteichoic acid (n=24), linked, unsubstituted → 24 AMP + 24 Diphosphate + Stearoyllipoteichoic acid (n=24), linked, D-alanine substituted in the cytosol. stearoyl-lipoteichoic acid synthesis (n=24), unlinked, D-alanine substituted, encoded by COBRAProtein1102 [BMD_5108].
- Diglucosyl-1,2diisoheptadecanoylglycerol + 24 CDP-glycerol ⇌ 24 CMP + Isoheptadecanoyllipoteichoic acid (n=24), linked, unsubstituted in the cytosol. isoheptadecanoyl-lipoteichoic acid synthesis (n=24), linked, unsubstituted (EC 2.7.8.33, 2.7.8.35), encoded by COBRAProtein1101 [BMD_5112].
- 24 UDP-glucose + Isoheptadecanoyllipoteichoic acid (n=24), linked, unsubstituted ⇌ 24 UDP + Isoheptadecanoyllipoteichoic acid (n=24), linked, glucose substituted in the cytosol. isoheptadecanoyl-lipoteichoic acid synthesis (n=24), linked, glucose substituted (EC 2.4.1.187), encoded by COBRAProtein1091 [BMD_5115].
- 24 UDP-N-acetyl-D-glucosamine + Isoheptadecanoyllipoteichoic acid (n=24), linked, unsubstituted ⇌ 24 UDP + Isoheptadecanoyllipoteichoic acid (n=24), linked, N-acetyl-D-glucosamine in the cytosol. isoheptadecanoyl-lipoteichoic acid synthesis (n=24), linked, N-acetylglucosamine substituted (EC 2.7.8.0), encoded by COBRAProtein1099 [BMD_5109].
- 24 ATP + 24 D-Alanine + Isoheptadecanoyllipoteichoic acid (n=24), linked, unsubstituted → 24 AMP + 24 Diphosphate + Isoheptadecanoyllipoteichoic acid (n=24), linked, D-alanine substituted in the cytosol. isoheptadecanoyl-lipoteichoic acid synthesis (n=24), unlinked, D-alanine substituted, encoded by COBRAProtein1102 [BMD_5108].
- Diglucosyl-1,2 dianteisoheptadecanoylglycerol + 24 CDP-glycerol ⇌ 24 CMP + Anteisoheptadecanoyllipoteichoic acid (n=24), linked, unsubstituted in the cytosol. anteisoheptadecanoyl-lipoteichoic acid synthesis (n=24), linked, unsubstituted (EC 2.7.8.33, 2.7.8.35), encoded by COBRAProtein1101 [BMD_5112].
- 24 UDP-glucose + Anteisoheptadecanoyllipoteichoic acid (n=24), linked, unsubstituted ⇌ 24 UDP + Anteisoheptadecanoyllipoteichoic acid (n=24), linked, glucose substituted in the cytosol. anteisoheptadecanoyl-lipoteichoic acid synthesis (n=24), linked, glucose substituted (EC 2.4.1.187), encoded by COBRAProtein1091 [BMD_5115].
- 24 UDP-N-acetyl-D-glucosamine + Anteisoheptadecanoyllipoteichoic acid (n=24), linked, unsubstituted ⇌ 24 UDP + Anteisoheptadecanoyllipoteichoic acid (n=24), linked, N-acetyl-D-glucosamine in the cytosol. anteisoheptadecanoyl-lipoteichoic acid synthesis (n=24), linked, N-acetylglucosamine substituted (EC 2.7.8.0), encoded by COBRAProtein1099 [BMD_5109].
- 24 ATP + 24 D-Alanine + Anteisoheptadecanoyllipoteichoic acid (n=24), linked, unsubstituted → 24 AMP + 24 Diphosphate + Anteisoheptadecanoyllipoteichoic acid (n=24), linked, D-alanine substituted in the cytosol. anteisoheptadecanoyl-lipoteichoic acid synthesis (n=24), unlinked, D-alanine substituted, encoded by COBRAProtein1102 [BMD_5108].
- Diglucosyl-1,2 diisotetradecanoylglycerol + 24 CDP-glycerol ⇌ 24 CMP + Isotetradecanoyllipoteichoic acid (n=24), linked, unsubstituted in the cytosol. isotetradecanoyl-lipoteichoic acid synthesis (n=24), linked, unsubstituted (EC 2.7.8.33, 2.7.8.35), encoded by COBRAProtein1101 [BMD_5112].
- 24 UDP-glucose + Isotetradecanoyllipoteichoic acid (n=24), linked, unsubstituted ⇌ 24 UDP + Isotetradecanoyllipoteichoic acid (n=24), linked, glucose substituted in the cytosol. isotetradecanoyl-lipoteichoic acid synthesis (n=24), linked, glucose substituted (EC 2.4.1.187), encoded by COBRAProtein1091 [BMD_5115].
- 24 UDP-N-acetyl-D-glucosamine + Isotetradecanoyllipoteichoic acid (n=24), linked, unsubstituted ⇌ 24 UDP + Isotetradecanoyllipoteichoic acid (n=24), linked, N-acetyl-D-glucosamine in the cytosol. isotetradecanoyl-lipoteichoic acid synthesis (n=24), linked, N-acetylglucosamine substituted (EC 2.7.8.0), encoded by COBRAProtein1099 [BMD_5109].
- 24 ATP + 24 D-Alanine + Isotetradecanoyllipoteichoic acid (n=24), linked, unsubstituted → 24 AMP + 24 Diphosphate + Isotetradecanoyllipoteichoic acid (n=24), linked, D-alanine substituted in the cytosol. isotetradecanoyl-lipoteichoic acid synthesis (n=24), unlinked, D-alanine substituted, encoded by COBRAProtein1102 [BMD_5108].
- Diglucosyl-1,2 diisopentadecanoylglycerol + 24 CDP-glycerol ⇌ 24 CMP + Isopentadecanoyllipoteichoic acid (n=24), linked, unsubstituted in the cytosol. isopentadecanoyl-lipoteichoic acid synthesis (n=24), linked, unsubstituted (EC 2.7.8.33, 2.7.8.35), encoded by COBRAProtein1101 [BMD_5112].
- 24 UDP-glucose + Isopentadecanoyllipoteichoic acid (n=24), linked, unsubstituted ⇌ 24 UDP + Isopentadecanoyllipoteichoic acid (n=24), linked, glucose substituted in the cytosol. isopentadecanoyl-lipoteichoic acid synthesis (n=24), linked, glucose substituted (EC 2.4.1.187), encoded by COBRAProtein1091 [BMD_5115].
- 24 UDP-N-acetyl-D-glucosamine + Isopentadecanoyllipoteichoic acid (n=24), linked, unsubstituted ⇌ 24 UDP + Isopentadecanoyllipoteichoic acid (n=24), linked, N-acetyl-D-glucosamine in the cytosol. isopentadecanoyl-lipoteichoic acid synthesis (n=24), linked, N-acetylglucosamine substituted (EC 2.7.8.0), encoded by COBRAProtein1099 [BMD_5109].
- 24 ATP + 24 D-Alanine + Isopentadecanoyllipoteichoic acid (n=24), linked, unsubstituted → 24 AMP + 24 Diphosphate + Isopentadecanoyllipoteichoic acid (n=24), linked, D-alanine substituted in the cytosol. isopentadecanoyl-lipoteichoic acid synthesis (n=24), unlinked, D-alanine substituted, encoded by COBRAProtein1102 [BMD_5108].
- Diglucosyl-1,2 dianteisopentadecanoylglycerol + 24 CDP-glycerol ⇌ 24 CMP + Anteisopentadecanoyllipoteichoic acid (n=24), linked, unsubstituted in the cytosol. anteisopentadecanoyl-lipoteichoic acid synthesis (n=24), linked, unsubstituted (EC 2.7.8.33, 2.7.8.35), encoded by COBRAProtein1101 [BMD_5112].
- 24 UDP-glucose + Anteisopentadecanoyllipoteichoic acid (n=24), linked, unsubstituted ⇌ 24 UDP + Anteisopentadecanoyllipoteichoic acid (n=24), linked, glucose substituted in the cytosol. anteisopentadecanoyl-lipoteichoic acid synthesis (n=24), linked, glucose substituted (EC 2.4.1.187), encoded by COBRAProtein1091 [BMD_5115].
- 24 UDP-N-acetyl-D-glucosamine + Anteisopentadecanoyllipoteichoic acid (n=24), linked, unsubstituted ⇌ 24 UDP + Anteisopentadecanoyllipoteichoic acid (n=24), linked, N-acetyl-D-glucosamine in the cytosol. anteisopentadecanoyl-lipoteichoic acid synthesis (n=24), linked, N-acetylglucosamine substituted (EC 2.7.8.0), encoded by COBRAProtein1099 [BMD_5109].
- H+ + 24 ATP + 24 D-Alanine + Anteisopentadecanoyllipoteichoic acid (n=24), linked, unsubstituted → 24 AMP + 24 Diphosphate + Anteisopentadecanoyllipoteichoic acid (n=24), linked, D-alanine substituted in the cytosol. anteisopentadecanoyl-lipoteichoic acid synthesis (n=24), unlinked, D-alanine substituted, encoded by COBRAProtein1102 [BMD_5108].
- Diglucosyl-1,2 diisohexadecanoylglycerol + 24 CDP-glycerol ⇌ 24 CMP + Isohexadecanoyllipoteichoic acid (n=24), linked, unsubstituted in the cytosol. isohexadecanoyl-lipoteichoic acid synthesis (n=24), linked, unsubstituted (EC 2.7.8.33, 2.7.8.35), encoded by COBRAProtein1101 [BMD_5112].
- 24 UDP-glucose + Isohexadecanoyllipoteichoic acid (n=24), linked, unsubstituted ⇌ 24 UDP + Isohexadecanoyllipoteichoic acid (n=24), linked, glucose substituted in the cytosol. isohexadecanoyl-lipoteichoic acid synthesis (n=24), linked, glucose substituted (EC 2.4.1.187), encoded by COBRAProtein1091 [BMD_5115].
- 24 UDP-N-acetyl-D-glucosamine + Isohexadecanoyllipoteichoic acid (n=24), linked, unsubstituted ⇌ 24 UDP + Isohexadecanoyllipoteichoic acid (n=24), linked, N-acetyl-D-glucosamine in the cytosol. isohexadecanoyl-lipoteichoic acid synthesis (n=24), linked, N-acetylglucosamine substituted (EC 2.7.8.0), encoded by COBRAProtein1099 [BMD_5109].
- 24 ATP + 24 D-Alanine + Isohexadecanoyllipoteichoic acid (n=24), linked, unsubstituted → 24 AMP + 24 Diphosphate + Isohexadecanoyllipoteichoic acid (n=24), linked, D-alanine substituted in the cytosol. isohexadecanoyl-lipoteichoic acid synthesis (n=24), unlinked, D-alanine substituted, encoded by COBRAProtein1102 [BMD_5108].
- D-Glucose1-phosphate + dTTP ⇌ Diphosphate + dTDP-glucose in the cytosol. dTTP:alpha-D-glucose-1-phosphate thymidylyltransferase|glucose-1-phosphate thymidylyltransferase (EC 2.7.7.24, 2.7.7.33), no gene assigned.
- dTDP-glucose → L-Alanine + H2O in the cytosol. dTDPglucose 4,6-hydro-lyase|dTDPglucose 4,6-dehydratase|dTDP-glucose 4,6-dehydratase|dtdp-glucose 4,6-dehydratase (EC 4.2.1.46), encoded by COBRAProtein19 [BMD_2413].
- L-Alanine + ATP + UDP-N-acetylmuramate → H+ + ADP + Orthophosphate + UDP-N-acetylmuramoyl-L-alanine in the cytosol. UDP-N-acetylmuramate-alanine ligase (EC 6.3.2.8), encoded by COBRAProtein458 [BMD_4810].
- Acetyl-CoA + alpha-D-Glucosamine1-phosphate → H+ + CoA + N-Acetyl-D-glucosamine1-phosphate in the cytosol. Acetyl-CoA:D-glucosamine-1-phosphate N-acetyltransferase|glucosamine-1-phosphate N-acetyltransferase|Acetyl-CoA:D-glucosamine-1-phosphate N-acetyltransferase|G1PACT|acetyltransferase|glucosamine-1-phosphateN-acetyltransferase (EC 2.3.1.157), encoded by COBRAProtein351 [BMD_0067].
- UTP + N-Acetyl-D-glucosamine1-phosphate ⇌ Diphosphate + UDP-N-acetyl-D-glucosamine in the cytosol. UTP:N-acetyl-alpha-D-glucosamine-1-phosphate uridylyltransferase|UDP-N-acetylglucosamine diphosphorylase|UTP:N-acetyl-alpha-D-glucosamine-1-phosphate uridylyltransferase|UAGDP|UDP-N-acetylglucosamine pyrophosphorylase|UDP-N-acetylglucosaminediphosphorylase|udp-n-acetylglucosamine pyrophosphorylase (EC 2.7.7.23), encoded by COBRAProtein351 [BMD_0067].
- H2O + UDP-N-acetyl-D-glucosamine ⇌ H+ + UDP + N-Acetyl-D-mannosamine in the cytosol. UDP-N-acetyl-D-glucosamine 2-epimerase|UDP-N-acetyl-D-glucosamine 2-epimerase (Hydrolysis) (EC 5.1.3.14), encoded by COBRAProtein352 [BMD_5144].
- NADH + H+ + trans-Dodec-2-enoyl-[acp] → NAD+ + Dodecanoyl-[acyl-carrierprotein] in the cytosol. Dodecanoyl-[acyl-carrier protein]:malonyl-CoA|C-acyltransferase(decarboxylating, oxoacyl- and enoyl-reducing)|enoyl-[acyl-carrier-protein] reductase (NADH) (n-C12:0)|2enoyl-acp reductase (c12:0) (EC 1.3.1.9), encoded by COBRAProtein577 [BMD_3353].
- NADH + H+ + 10-methyl-trans-undec-2-enoyl-ACP → NAD+ + 10-methyl-undecanoyl-ACP in the cytosol. 10-methyl-trans-undec-2-enoyl-ACP:NADP+ oxidoreductase (A-specific) (EC 1.3.1.0), encoded by COBRAProtein1088 [BMD_0404].
- UDP-glucose + Monoglucosyl-1,2dipalmitoylglycerol ⇌ Diglucosyl-1,2dipalmitoylglycerol + UDP in the cytosol. palmitoyl-UDP-glucosyltransferase (diglucosyl), encoded by COBRAProtein1100 [BMD_1450].
- UDP-glucose + Monoglucosyl-1,2dimyristoylglycerol ⇌ UDP + Diglucosyl-1,2dimyristoylglycerol in the cytosol. myristoyl-UDP-glucosyltransferase (diglucosyl), encoded by COBRAProtein1100 [BMD_1450].
- UDP-glucose + Monoglucosyl-1,2distearoylglycerol ⇌ UDP + Diglucosyl-1,2distearoylglycerol in the cytosol. stearoyl-UDP-glucosyltransferase (diglucosyl), encoded by COBRAProtein1100 [BMD_1450].
- UDP-glucose + Monoglucosyl-1,2 diisoheptadecanoylglycerol ⇌ UDP + Diglucosyl-1,2diisoheptadecanoylglycerol in the cytosol. isoheptadecanoyl-UDP-glucosyltransferase (diglucosyl), encoded by COBRAProtein1100 [BMD_1450].
- UDP-glucose + Monoglucosyl-1,2 dianteisoheptadecanoylglycerol ⇌ UDP + Diglucosyl-1,2 dianteisoheptadecanoylglycerol in the cytosol. anteisoheptadecanoyl-UDP-glucosyltransferase (diglucosyl), encoded by COBRAProtein1100 [BMD_1450].
- UDP-glucose + Monoglucosyl-1,2 diisotetradecanoylglycerol ⇌ UDP + Diglucosyl-1,2 diisotetradecanoylglycerol in the cytosol. isotetradecanoyl-UDP-glucosyltransferase (diglucosyl), encoded by COBRAProtein1100 [BMD_1450].
- UDP-glucose + Monoglucosyl-1,2 diisopentadecanoylglycerol ⇌ UDP + Diglucosyl-1,2 diisopentadecanoylglycerol in the cytosol. isopentadecanoyl-UDP-glucosyltransferase (diglucosyl), encoded by COBRAProtein1100 [BMD_1450].
- UDP-glucose + Monoglucosyl-1,2 dianteisopentadecanoylglycerol ⇌ UDP + Diglucosyl-1,2 dianteisopentadecanoylglycerol in the cytosol. anteisopentadecanoyl-UDP-glucosyltransferase (diglucosyl), encoded by COBRAProtein1100 [BMD_1450].
- UDP-glucose + Monoglucosyl-1,2 diisohexadecanoylglycerol ⇌ UDP + Diglucosyl-1,2 diisohexadecanoylglycerol in the cytosol. isohexadecanoyl-UDP-glucosyltransferase (diglucosyl), encoded by COBRAProtein1100 [BMD_1450].